Cardiolipin Biosynthesis CL(i-14:0/i-16:0/i-13:0/i-16:0) (SMP0063091, PW064050)

Organism: Homo sapiens
Category: Disease

Description:
Cardiolipin (CL) is an important component of the inner mitochondrial membrane where it constitutes about 20% of the total lipid composition. It is essential for the optimal function of numerous enzymes that are involved in mitochondrial energy metabolism. (Wikipedia) Cardiolipin biosynthesis occurs mainly in the mitochondria, but there also exists an alternative synthesis route for CDP-diacylglycerol that takes place in the endoplasmic reticulum. This second route may supplement this pathway. All membrane-localized enzymes are coloured dark green in the image. First, dihydroxyacetone phosphate (or glycerone phosphate) from glycolysis is used by the cytosolic enzyme glycerol-3-phosphate dehydrogenase [NAD(+)] to synthesize sn-glycerol 3-phosphate. Second, the mitochondrial outer membrane enzyme glycerol-3-phosphate acyltransferase esterifies an acyl-group to the sn-1 position of sn-glycerol 3-phosphate to form 1-acyl-sn-glycerol 3-phosphate (lysophosphatidic acid or LPA). Third, the enzyme 1-acyl-sn-glycerol-3-phosphate acyltransferase converts LPA into phosphatidic acid (PA or 1,2-diacyl-sn-glycerol 3-phosphate) by esterifying an acyl-group to the sn-2 position of the glycerol backbone. PA is then transferred to the inner mitochondrial membrane to continue cardiolipin synthesis. Fourth, magnesium-dependent phosphatidate cytidylyltransferase catalyzes the conversion of PA into CDP-diacylglycerol. Fifth, CDP-diacylglycerol--glycerol-3-phosphate 3-phosphatidyltransferase synthesizes phosphatidylglycerophosphate (PGP). Sixth, phosphatidylglycerophosphatase and protein-tyrosine phosphatase dephosphorylates PGP to form phosphatidylglycerol (PG). Last, cardiolipin synthase catalyzes the synthesis of cardiolipin by transferring a phosphatidyl group from a second CDP-diacylglycerol to PG. It requires a divalent metal cation cofactor. Newly synthesized cardiolipins undergo remodeling, a process carried out by the enzyme tafazzin. A mutated tafazzin gene disrupts this post-synthetic remodeling and causes Barth syndrome (BTHS), an X-linked human disease (PMID: 16973164). BTHS patients seem to lack acyl specificity and consequently, many potential cardiolipin species can exist (PMID: 16226238).

Steps:
1. NADH + Dihydroxyacetone phosphate + Hydrogen Ion => NAD + Glycerol 3-phosphate; catalyst: Glycerol-3-phosphate dehydrogenase [NAD(+)], cytoplasmic (GPD1)
2. Isotetradecanoyl-CoA + Glycerol 3-phosphate => Coenzyme A + LPA(i-14:0/0:0); catalyst: Glycerol-3-phosphate acyltransferase 1, mitochondrial (GPAM)
3. LPA(i-14:0/0:0) + Isohexadecanoyl-CoA => Coenzyme A + PA(i-14:0/i-16:0); catalyst: 1-acyl-sn-glycerol-3-phosphate acyltransferase epsilon (AGPAT5)
4. Cytidine triphosphate + PA(i-14:0/i-16:0) => CDP-DG(i-14:0/i-16:0) + Pyrophosphate; catalyst: Phosphatidate cytidylyltransferase 2 (CDS2); EC 2.7.7.41
5. CDP-DG(i-14:0/i-16:0) + Glycerol 3-phosphate => Cytidine monophosphate + PGP(i-14:0/i-16:0); catalyst: CDP-diacylglycerol--glycerol-3-phosphate 3-phosphatidyltransferase, mitochondrial (PGS1); EC 2.7.8.5
6. Water + PGP(i-14:0/i-16:0) => PG(i-14:0/i-16:0) + Phosphate; catalyst: Phosphatidylglycerophosphatase and protein-tyrosine phosphatase 1 (PTPMT1)
7. PG(i-14:0/i-16:0) + CDP-DG(i-13:0/i-16:0) => Cytidine monophosphate + CL(i-14:0/i-16:0/i-13:0/i-16:0); catalyst: Cardiolipin synthase (CRLS1)

Linked pathways:
Glycolysis via Dihydroxyacetone phosphate

Proteins:
Phosphatidate cytidylyltransferase 2 (CDS2, O95674); Cardiolipin synthase (CRLS1, Q9UJA2); CDP-diacylglycerol--glycerol-3-phosphate 3-phosphatidyltransferase, mitochondrial (PGS1, Q32NB8); Glycerol-3-phosphate acyltransferase 1, mitochondrial (GPAM, Q9HCL2); Glycerol-3-phosphate dehydrogenase [NAD(+)], cytoplasmic (GPD1, P21695); Phosphatidylglycerophosphatase and protein-tyrosine phosphatase 1 (PTPMT1, Q8WUK0); 1-acyl-sn-glycerol-3-phosphate acyltransferase epsilon (AGPAT5, Q9NUQ2)

Metabolites:
CDP-DG(i-13:0/i-16:0); CDP-DG(i-14:0/i-16:0); CL(i-14:0/i-16:0/i-13:0/i-16:0); Coenzyme A; Cytidine monophosphate; Cytidine triphosphate; Dihydroxyacetone phosphate; Glycerol 3-phosphate; Hydrogen Ion; Isohexadecanoyl-CoA; Isotetradecanoyl-CoA; LPA(i-14:0/0:0); NAD; NADH; PA(i-14:0/i-16:0); PG(i-14:0/i-16:0); PGP(i-14:0/i-16:0); Phosphate; Pyrophosphate; Water

References:
PMID 16678169, PMID 21173190, PMID 22409430, PMID 18238778, PMID 16460752, PMID 24549054, PMID 7772607, PMID 14702039, PMID 17974005